Pathway: Nitrogen metabolism - Bifidobacterium animalis RH
KEGG pathway banm00910
Organism: Bifidobacterium animalis RH (Prokaryotes > Bacteria > Actinomycetota > Bifidobacterium)
The steps and any description are KEGG's general ones. This genome's genes are matched to them by orthology.
Class: Metabolism > Energy metabolism

## Reactions
* Ammonia => L-Glutamine. ATP + L-Glutamate + Ammonia <=> ADP + Orthophosphate + L-Glutamine (R00253, EC 6.3.1.2). Catalysed by glutamine synthetase: EN10_03550, EN10_06185.
* L-Glutamate <=> Ammonia. L-Glutamate + NADP+ + H2O <=> 2-Oxoglutarate + Ammonia + NADPH + H+ (R00248, EC 1.4.1.13, 1.4.1.4). Catalysed by glutamate dehydrogenase (NADP+): EN10_00050; glutamate synthase (NADPH) large chain: EN10_04525; glutamate synthase (NADPH) small chain: gltD (EN10_04520).
* L-Glutamine => L-Glutamate. 2 L-Glutamate + NADP+ <=> L-Glutamine + 2-Oxoglutarate + NADPH + H+ (R00114, EC 1.4.1.13). Catalysed by glutamate synthase (NADPH) large chain: EN10_04525; glutamate synthase (NADPH) small chain: gltD.
* CO2 => HCO3-. HCO3- + H+ <=> CO2 + H2O (R10092, EC 4.2.1.1). Catalysed by carbonic anhydrase: EN10_00295.
